One subsystem of BiGG (Jingyi-Cai/OptME), a genome-scale metabolic model of an organism or community that the file does not name: 11 reactions.
The model file names no subsystems; reactions are grouped by the subsystem or pathway that their identifiers have in BiGG, VMH, KEGG or MetaCyc, so a group may be only a fragment of its pathway.

1. Sedoheptulose 1,7-bisphosphate D-glyceraldehyde-3-phosphate-lyase, EC 4.1.2, 4.1.2.13
   Dihydroxyacetone phosphate + D-Erythrose 4-phosphate <-> Sedoheptulose 1,7-bisphosphate  (chloroplast)

2. Sedoheptulose-bisphosphatase, EC 3.1.3.11, 3.1.3.37
   H2O + Sedoheptulose 1,7-bisphosphate -> Phosphate + Sedoheptulose 7-phosphate  (chloroplast)

3. Pyruvate phosphate dikinase, EC 2.7.9.1
   ATP + Phosphate + Pyruvate -> AMP + 2 H+ + Phosphoenolpyruvate + Diphosphate  (chloroplast)

4. Phosphoenolpyruvate carboxylase
   CO2 + H2O + Phosphoenolpyruvate -> H+ + Oxaloacetate + Phosphate  (chloroplast)

5. Malate dehydrogenase (NADP+), EC 1.1.1.299, 1.1.1.82
   H+ + Nicotinamide adenine dinucleotide phosphate - reduced + Oxaloacetate <-> L-Malate + Nicotinamide adenine dinucleotide phosphate  (chloroplast)

6. Pyruvate phosphate dikinase, EC 2.7.9.1
   ATP + Phosphate + Pyruvate -> AMP + H+ + Phosphoenolpyruvate + Diphosphate  (chloroplast)

7. Ribulose-bisphosphate carboxylase, EC 1.13.11, 4.1.1.39
   O2 + D-Ribulose 1,5-bisphosphate -> 2-Phosphoglycolate + 3-Phospho-D-glycerate + 2 H+  (cytosol)

8. Glyceraldehyde-3-phosphate dehydrogenase (NADP+) (phosphorylating), EC 1.2.1.13, 1.2.1.59
   3-Phospho-D-glyceroyl phosphate + H+ + Nicotinamide adenine dinucleotide phosphate - reduced -> Glyceraldehyde 3-phosphate + Nicotinamide adenine dinucleotide phosphate + Phosphate  (chloroplast)

9. Carbonate dehydratase (HCO3 equilibration reaction), irreversible, chloroplast, EC 4.2.1.1
   H+ + Bicarbonate <-> CO2 + H2O  (chloroplast)

10. Phosphoribulokinase, EC 2.7.1.19
   ATP + D-Ribulose 5-phosphate -> ADP + H+ + D-Ribulose 1,5-bisphosphate  (chloroplast)

11. Ribulose-bisphosphate carboxylase, EC 4.1.1.39
   CO2 + H2O + D-Ribulose 1,5-bisphosphate -> 2 3-Phospho-D-glycerate + 2 H+  (chloroplast)

Subsystem: Carbon fixation